Cell wall in an organism or community that the file does not name
Subsystem of L_sakei_subsp_sakei (behzadk/ParaGEM), a genome-scale metabolic model of an organism or community that the file does not name. It holds 8 reactions.
The model file names no subsystems; reactions are grouped by the subsystem or pathway that their identifiers have in BiGG, VMH, KEGG or MetaCyc, so a group may be only a fragment of its pathway.

1. Lipoteichoic acid synthesis  n24   linked  glucose substituted (LIPO1S24_BS)
   2400 UDPglucose + 2400 CDPglycerol + Diglucosyl 1 2 diacylglycerol → 2400 CMP + 4800 H+ + 2400 UDP + Lipoteichoic acid n24 linked glucose substituted  (cytosol)

2. Lipoteichoic acid synthesis  n24   linked  N acetylglucosamine substituted (LIPO2S24_BS)
   2400 UDP-N-acetyl-D-glucosamine + 2400 CDPglycerol + Diglucosyl 1 2 diacylglycerol → 2400 CMP + 4800 H+ + 2400 UDP + Lipoteichoic acid n24 linked N acetyl D glucosamine  (cytosol)

3. Lipoteichoic acid synthesis  n24   unliked  D alanine substituted (LIPO3S24_BS)
   2400 D-Alanine + 2400 ATP + 2400 H2O + 2400 CDPglycerol + Diglucosyl 1 2 diacylglycerol → 2400 AMP + 2400 CMP + 4800 H+ + 2400 Diphosphate + Lipoteichoic acid n24 linked D alanine substituted  (cytosol)

4. Lipoteichoic acid synthesis  n24   linked  unsubstituted (LIPO4S24_BS)
   2400 CDPglycerol + Diglucosyl 1 2 diacylglycerol → 2400 CMP + 2400 H+ + Lipoteichoic acid n24 linked unsubstituted  (cytosol)

5. Peptidoglycan subunit synthesis (PPTGS_BS)
   Undecaprenyl-diphospho-N-acetylmuramoyl-(N-acetylglucosamine)-L-ala-D-glu-meso-2,6-diaminopimeloyl-D-ala-D-ala → H+ + Undecaprenyl diphosphate + Peptidoglycan subunit of Bacillus subtilis  (cytosol)

6. Glycerol teichoic acid  n45   unlinked  unsubstituted (TECA1S45)
   UDP-N-acetyl-D-glucosamine + UDP-N-acetyl-D-mannosamine + 45 CDPglycerol → 45 CMP + 46 H+ + UDP + UMP + Glycerol teichoic acid n45 unlinked unsubstituted  (cytosol)

7. Glycerol teichoic acid  n45   unlinked  D ala substituted (TECA2S45)
   45 D-Alanine + 45 ATP + 45 H2O + UDP-N-acetyl-D-glucosamine + UDP-N-acetyl-D-mannosamine + 45 CDPglycerol → 45 AMP + 45 CMP + 91 H+ + 45 Diphosphate + UDP + UMP + Glycerol teichoic acid n45 unlinked D ala substituted  (cytosol)

8. Glycerol teichoic acid  n45   unlinked  glucose substituted (TECA3S45)
   H2O + UDP-N-acetyl-D-glucosamine + UDP-N-acetyl-D-mannosamine + 45 UDPglucose + 45 CDPglycerol → 45 CMP + 91 H+ + 46 UDP + UMP + Glycerol teichoic acid n45 unlinked glucose substituted  (cytosol)